CL_bin_12_pep (JianfengLiu1/Biohydrogen_GEMs_iMeta): Transport
Organism: an organism or community that the file does not name
106 reactions and 57 genes.
The model file names no subsystems; reactions are grouped by the subsystem or pathway that their identifiers have in BiGG, VMH, KEGG or MetaCyc, so a group may be only a fragment of its pathway.

- 2-Phosphoglycolate [extracellular space] + H+ [extracellular space] <-> 2-Phosphoglycolate [cytosol] + H+ [cytosol]. 2 Phosphoglycolate transport inout via proton symport, no gene assigned.
- 3 methylbutanoic acid [cytosol] + H+ [cytosol] <-> 3 methylbutanoic acid [extracellular space] + H+ [extracellular space]. 3 methylbutanoic acid transport H symport, no gene assigned.
- Trans 4 Hydroxy L proline [extracellular space] <-> Trans 4 Hydroxy L proline [cytosol]. Trans-4-Hydroxy-L-proline transport (transport mechanism unknown - evidence from biolog data), no gene assigned.
- L Arabinitol [extracellular space] <-> L Arabinitol [cytosol]. L arabinitol transport via passive diffusion, no gene assigned.
- N-Acetyl-D-glucosamine [extracellular space] + Phosphoenolpyruvate [cytosol] -> N-Acetyl-D-glucosamine 6-phosphate [cytosol] + Pyruvate [cytosol]. N-Acetyl-D-glucosamine transport via PEP:Pyr PTS, encoded by CL_bin_12_GM000068 and CL_bin_12_GM001262.
- D-Galactose [extracellular space] + Phosphoenolpyruvate [cytosol] <-> D-Galactose 6-phosphate [cytosol] + Pyruvate [cytosol]. Galactose transport via PTS, encoded by CL_bin_12_GM000068 and CL_bin_12_GM001262.
- Ala-Gln [extracellular space] + ATP [cytosol] + H2O [cytosol] -> ADP [cytosol] + Ala-Gln [cytosol] + H+ [cytosol] + Phosphate [cytosol]. Dipeptide transport via ABC system ala-gln, encoded by CL_bin_12_GM000927.
- L-alanylglycine [extracellular space] + ATP [cytosol] + H2O [cytosol] -> ADP [cytosol] + L-alanylglycine [cytosol] + H+ [cytosol] + Phosphate [cytosol]. Dipeptide transport via ABC system ala-gly, encoded by CL_bin_12_GM000927.
- Ala-His [extracellular space] + ATP [cytosol] + H2O [cytosol] -> ADP [cytosol] + Ala-His [cytosol] + H+ [cytosol] + Phosphate [cytosol]. Dipeptide transport via ABC system ala-his, encoded by CL_bin_12_GM000927.
- Ala-Leu [extracellular space] + ATP [cytosol] + H2O [cytosol] -> ADP [cytosol] + Ala-Leu [cytosol] + H+ [cytosol] + Phosphate [cytosol]. Dipeptide transport via ABC system ala-leu, encoded by CL_bin_12_GM000927.
- Ala-L-Thr-L [extracellular space] + ATP [cytosol] + H2O [cytosol] -> ADP [cytosol] + Ala-L-Thr-L [cytosol] + H+ [cytosol] + Phosphate [cytosol]. Dipeptide transport via ABC system ala-thr, encoded by CL_bin_12_GM000927.
- L-Alanine [extracellular space] + ATP [cytosol] + H2O [cytosol] -> ADP [cytosol] + L-Alanine [cytosol] + H+ [cytosol] + Phosphate [cytosol]. L-alanine transport via ABC system, encoded by CL_bin_12_GM000531 or CL_bin_12_GM001047 or CL_bin_12_GM001048.
- Arbutin 6-phosphate [extracellular space] <-> Arbutin 6-phosphate [cytosol]. ARBT6Pt, no gene assigned.
- Arbutin [extracellular space] + Phosphoenolpyruvate [cytosol] -> Arbutin 6-phosphate [cytosol] + Pyruvate [cytosol]. Arbutin transport via PEPPyr PTS, encoded by CL_bin_12_GM000068 and CL_bin_12_GM001262.
- L-Arginine [extracellular space] + L Ornithine [cytosol] <-> L-Arginine [cytosol] + L Ornithine [extracellular space]. Arginineornithine antiporter, encoded by CL_bin_12_GM000523.
- L-Aspartate [extracellular space] + ATP [cytosol] + H2O [cytosol] -> ADP [cytosol] + L-Aspartate [cytosol] + H+ [cytosol] + Phosphate [cytosol]. L-aspartate transport via ABC system (EC 3.6.3.21), encoded by CL_bin_12_GM000531 or CL_bin_12_GM001047 or CL_bin_12_GM001048 or (CL_bin_12_GM000531 and CL_bin_12_GM001207).
- L-Aspartate [extracellular space] + H+ [extracellular space] -> L-Aspartate [cytosol] + H+ [cytosol]. L aspartate reversible transport via proton symport, encoded by CL_bin_12_GM000762.
- ATP [cytosol] + Biotin [extracellular space] + H2O [cytosol] -> ADP [cytosol] + Biotin [cytosol] + H+ [cytosol] + Phosphate [cytosol]. Biotin ABC transporter, encoded by CL_bin_12_GM001508 and CL_bin_12_GM001509 and CL_bin_12_GM001510.
- ATP [cytosol] + Cadmium [cytosol] + H2O [cytosol] -> ADP [cytosol] + Cadmium [extracellular space] + H+ [cytosol] + Phosphate [cytosol]. Cadmium transport out via ABC system (EC 3.6.3.3, 3.6.3.46), encoded by CL_bin_12_GM000152.
- ATP [cytosol] + Choline sulfate [extracellular space] + H2O [cytosol] -> ADP [cytosol] + Choline sulfate [cytosol] + H+ [cytosol] + Phosphate [cytosol]. Choline sulfate transport in via ABC system, encoded by (CL_bin_12_GM000986 and CL_bin_12_GM000987 and CL_bin_12_GM000988) or (CL_bin_12_GM000986 and CL_bin_12_GM000987 and CL_bin_12_GM000988 and CL_bin_12_GM000989).
- CoA [extracellular space] <-> CoA [cytosol]. COAt, no gene assigned.
- Cytosine [extracellular space] + H+ [extracellular space] -> Cytosine [cytosol] + H+ [cytosol]. Cytosine transport in via proton symport, encoded by CL_bin_12_GM001160.
- ATP [cytosol] + L-Cysteine [extracellular space] + H2O [cytosol] -> ADP [cytosol] + L-Cysteine [cytosol] + H+ [cytosol] + Phosphate [cytosol]. L-cysteine transport via ABC system (EC 3.6.3.21), encoded by CL_bin_12_GM000531 or CL_bin_12_GM000930 or CL_bin_12_GM001047 or CL_bin_12_GM001048.
- Chloride [extracellular space] <-> Chloride [cytosol]. Major Facilitator(MFS) TCDB:2.A.1.14.6, encoded by CL_bin_12_GM000052.
- D-Alanine [extracellular space] + H+ [extracellular space] -> D-Alanine [cytosol] + H+ [cytosol]. D-alanine transport via proton symport, encoded by CL_bin_12_GM000965 or CL_bin_12_GM001490.
- Dextrin [extracellular space] + H+ [extracellular space] -> Dextrin [cytosol] + H+ [cytosol]. Dextrin transport in via proton symport, no gene assigned.
- Ala L asp L [extracellular space] + ATP [cytosol] + H2O [cytosol] -> ADP [cytosol] + Ala L asp L [cytosol] + H+ [cytosol] + Phosphate [cytosol]. Dipeptide transport via ABC system  ala asp, encoded by CL_bin_12_GM000927.
- ATP [cytosol] + Gly glu L [extracellular space] + H2O [cytosol] -> ADP [cytosol] + Gly glu L [cytosol] + H+ [cytosol] + Phosphate [cytosol]. Dipeptide transport via ABC system  gly glu, encoded by CL_bin_12_GM000927.
- ATP [cytosol] + H2O [cytosol] + Met L ala L C8H16N2O3S [extracellular space] -> ADP [cytosol] + H+ [cytosol] + Met L ala L C8H16N2O3S [cytosol] + Phosphate [cytosol]. Dipeptide transport via ABC system  met ala, encoded by CL_bin_12_GM000927.
- ATP [cytosol] + Gly asp L [extracellular space] + H2O [cytosol] -> ADP [cytosol] + Gly asp L [cytosol] + H+ [cytosol] + Phosphate [cytosol]. Dipeptide transport via ABC system  gly asp, encoded by CL_bin_12_GM000927.
- ATP [cytosol] + Gly pro L C7H12N2O3 [extracellular space] + H2O [cytosol] -> ADP [cytosol] + Gly pro L C7H12N2O3 [cytosol] + H+ [cytosol] + Phosphate [cytosol]. Dipeptide transport via ABC system  gly pro L, encoded by CL_bin_12_GM000927.
- ATP [cytosol] + Cys Gly [extracellular space] + H2O [cytosol] -> ADP [cytosol] + Cys Gly [cytosol] + H+ [cytosol] + Phosphate [cytosol]. Dipeptide transport via ABC system  cgly, encoded by CL_bin_12_GM000927.
- Ala L glu L [extracellular space] + ATP [cytosol] + H2O [cytosol] -> ADP [cytosol] + Ala L glu L [cytosol] + H+ [cytosol] + Phosphate [cytosol]. Dipeptide transport via ABC system  ala glu, encoded by CL_bin_12_GM000927.
- ATP [cytosol] + Gly asn L [extracellular space] + H2O [cytosol] -> ADP [cytosol] + Gly asn L [cytosol] + H+ [cytosol] + Phosphate [cytosol]. Dipeptide transport via ABC system  gly asn, encoded by CL_bin_12_GM000927.
- Deoxyribose [extracellular space] + H+ [extracellular space] -> Deoxyribose [cytosol] + H+ [cytosol]. Deoxyribose transport in via proton symporter, no gene assigned.
- H+ [extracellular space] + D-Serine [extracellular space] -> H+ [cytosol] + D-Serine [cytosol]. D-serine transport via proton symport, encoded by CL_bin_12_GM000965 or CL_bin_12_GM001490.
- D-Fructose [extracellular space] + Phosphoenolpyruvate [cytosol] -> D-Fructose 1-phosphate [cytosol] + Pyruvate [cytosol]. D-fructose transport via PEP:Pyr PTS, encoded by CL_bin_12_GM000068 and CL_bin_12_GM001262.
- Galactitol [extracellular space] + Phosphoenolpyruvate [cytosol] -> Galactitol 1-phosphate [cytosol] + Pyruvate [cytosol]. Galactitol transport via PEP:Pyr PTS, encoded by CL_bin_12_GM000068 and CL_bin_12_GM001262.
- D-Galactose [extracellular space] + H+ [extracellular space] -> D-Galactose [cytosol] + H+ [cytosol]. D galactose transport in via proton symport, encoded by CL_bin_12_GM000765.
- D-Glucosamine [extracellular space] + Phosphoenolpyruvate [cytosol] -> D-Glucosamine 6-phosphate [cytosol] + Pyruvate [cytosol]. D-glucosamine transport via PEP:Pyr PTS, encoded by CL_bin_12_GM000068 and CL_bin_12_GM001262.
- D Gluconate [extracellular space] + H+ [extracellular space] -> D Gluconate [cytosol] + H+ [cytosol]. D gluconate transport via proton symport, encoded by CL_bin_12_GM000372.
- D-Gluconate [extracellular space] + H+ [extracellular space] -> D-Gluconate [cytosol] + H+ [cytosol]. D-gluconate transport via proton symport, reversible, encoded by CL_bin_12_GM000372.
- D-Glucose [extracellular space] + Phosphoenolpyruvate [cytosol] -> D-Glucose 6-phosphate [cytosol] + Pyruvate [cytosol]. D-glucose transport via PEP:Pyr PTS, encoded by CL_bin_12_GM000068 and CL_bin_12_GM001262.
- ATP [cytosol] + L-Glutamine [extracellular space] + H2O [cytosol] -> ADP [cytosol] + L-Glutamine [cytosol] + H+ [cytosol] + Phosphate [cytosol]. L-glutamine transport via ABC system (EC 3.6.3.21), encoded by CL_bin_12_GM000531 or CL_bin_12_GM001047 or CL_bin_12_GM001048 or (CL_bin_12_GM000531 and CL_bin_12_GM000532) or (CL_bin_12_GM000930 and CL_bin_12_GM000931 and CL_bin_12_GM000932).
- ATP [cytosol] + L-Glutamate [extracellular space] + H2O [cytosol] -> ADP [cytosol] + L-Glutamate [cytosol] + H+ [cytosol] + Phosphate [cytosol]. L-glutamate transport via ABC system (EC 3.6.3.21), encoded by CL_bin_12_GM000531 or CL_bin_12_GM001047 or CL_bin_12_GM001048 or (CL_bin_12_GM000531 and CL_bin_12_GM001207).
- L-Glutamate [extracellular space] + H+ [extracellular space] -> L-Glutamate [cytosol] + H+ [cytosol]. L glutamate transport via proton symport  reversible, encoded by CL_bin_12_GM000762.
- L-Glutamate [extracellular space] + Sodium [extracellular space] -> L-Glutamate [cytosol] + Sodium [cytosol]. Na+/glutamate symport, encoded by CL_bin_12_GM000762.
- ATP [cytosol] + Glycine betaine [extracellular space] + H2O [cytosol] -> ADP [cytosol] + Glycine betaine [cytosol] + H+ [cytosol] + Phosphate [cytosol]. Glycine betaine transport via ABC system, encoded by CL_bin_12_GM000706 or (CL_bin_12_GM000704 and CL_bin_12_GM000706) or (CL_bin_12_GM000705 and CL_bin_12_GM000706) or (CL_bin_12_GM000986 and CL_bin_12_GM000987 and CL_bin_12_GM000988 and CL_bin_12_GM000989).
- ATP [cytosol] + Gly-Cys [extracellular space] + H2O [cytosol] -> ADP [cytosol] + Gly-Cys [cytosol] + Phosphate [cytosol]. Gly-Cys ABC transporters, encoded by CL_bin_12_GM000927.
- ATP [cytosol] + Gly-Gln [extracellular space] + H2O [cytosol] -> ADP [cytosol] + Gly-Gln [cytosol] + H+ [cytosol] + Phosphate [cytosol]. Dipeptide transport via ABC system gly-gln, encoded by CL_bin_12_GM000927.
- ATP [cytosol] + Glycine-glycine-glutamine tripeptide [extracellular space] + H2O [cytosol] -> ADP [cytosol] + Glycine-glycine-glutamine tripeptide [cytosol] + H+ [cytosol] + Phosphate [cytosol]. Tripeptide transport, encoded by CL_bin_12_GM000927.
- ATP [cytosol] + Gly-Leu [extracellular space] + H2O [cytosol] -> ADP [cytosol] + Gly-Leu [cytosol] + Phosphate [cytosol]. Gly-Leu ABC transporters, encoded by CL_bin_12_GM000927.
- ATP [cytosol] + Gly-Met [extracellular space] + H2O [cytosol] -> ADP [cytosol] + Gly-Met [cytosol] + H+ [cytosol] + Phosphate [cytosol]. Dipeptide transport via ABC system gly-met, encoded by CL_bin_12_GM000927.
- ATP [cytosol] + Gly-Phe [extracellular space] + H2O [cytosol] -> ADP [cytosol] + Gly-Phe [cytosol] + Phosphate [cytosol]. Gly-Phe ABC transporters, encoded by CL_bin_12_GM000927.
- ATP [cytosol] + Gly-Tyr [extracellular space] + H2O [cytosol] -> ADP [cytosol] + Gly-Tyr [cytosol] + Phosphate [cytosol]. Gly-Try ABC transporters, encoded by CL_bin_12_GM000927.
- ATP [cytosol] + Reduced glutathione [extracellular space] + H2O [cytosol] -> ADP [cytosol] + Reduced glutathione [cytosol] + H+ [cytosol] + Phosphate [cytosol]. Glutathione transport, encoded by CL_bin_12_GM000531.
- Hydrogen sulfide [cytosol] <-> Hydrogen sulfide [extracellular space]. H2s transport (diffusion), spontaneous (no gene).
- ATP [cytosol] + H2O [cytosol] + L-Histidine [extracellular space] -> ADP [cytosol] + H+ [cytosol] + L-Histidine [cytosol] + Phosphate [cytosol]. L-histidine transport via ABC system (EC 3.6.3.21), encoded by CL_bin_12_GM000531 or CL_bin_12_GM001047 or CL_bin_12_GM001048.
- ATP [cytosol] + H2O [cytosol] + L-Isoleucine [extracellular space] -> ADP [cytosol] + H+ [cytosol] + L-Isoleucine [cytosol] + Phosphate [cytosol]. L-isoleucine transport via ABC system, encoded by CL_bin_12_GM000531 or CL_bin_12_GM001047 or CL_bin_12_GM001048.
- H+ [extracellular space] + L-Isoleucine [extracellular space] -> H+ [cytosol] + L-Isoleucine [cytosol]. L isoleucine reversible transport via proton symport, encoded by CL_bin_12_GM000085 or CL_bin_12_GM000855.
- Myo-Inositol [extracellular space] <-> Myo-Inositol [cytosol]. Myo-Inositol transport (transport mechanism unknown - evidence from biolog data), no gene assigned.
- H+ [extracellular space] + Myo-Inositol [extracellular space] -> H+ [cytosol] + Myo-Inositol [cytosol]. Inositol transport in via proton symport, encoded by CL_bin_12_GM000144.
- Potassium [extracellular space] <-> Potassium [cytosol]. Potassium transport via uniport (facilitated diffusion), no gene assigned.
- ATP [cytosol] + H2O [cytosol] + L-Leucine [extracellular space] -> ADP [cytosol] + H+ [cytosol] + L-Leucine [cytosol] + Phosphate [cytosol]. L-leucine transport via ABC system, encoded by CL_bin_12_GM000531 or CL_bin_12_GM001047 or CL_bin_12_GM001048.
- H+ [extracellular space] + L-Leucine [extracellular space] -> H+ [cytosol] + L-Leucine [cytosol]. L leucine reversible transport via proton symport, encoded by CL_bin_12_GM000085 or CL_bin_12_GM000855 or CL_bin_12_GM001106.
- H+ [extracellular space] + Lipoate [extracellular space] -> H+ [cytosol] + Lipoate [cytosol]. Lipoate transport via proton symport, encoded by CL_bin_12_GM000944.
- ATP [cytosol] + H2O [cytosol] + Lysine-glutamine-glycine tripeptide [extracellular space] -> ADP [cytosol] + H+ [cytosol] + Lysine-glutamine-glycine tripeptide [cytosol] + Phosphate [cytosol]. Tripeptide transport, encoded by CL_bin_12_GM000927.
- D-Mannose [extracellular space] + Phosphoenolpyruvate [cytosol] -> D-Mannose 6-phosphate [cytosol] + Pyruvate [cytosol]. D-mannose transport via PEP:Pyr PTS, encoded by CL_bin_12_GM000068 and CL_bin_12_GM001262.
- ATP [cytosol] + H2O [cytosol] + D-Methionine [extracellular space] -> ADP [cytosol] + H+ [cytosol] + D-Methionine [cytosol] + Phosphate [cytosol]. D-methionine transport via ABC system, encoded by CL_bin_12_GM000184 or CL_bin_12_GM000215 or (CL_bin_12_GM000184 and CL_bin_12_GM000214 and CL_bin_12_GM000215) or (CL_bin_12_GM000214 and CL_bin_12_GM000215 and CL_bin_12_GM000216).
- ATP [cytosol] + H2O [cytosol] + L Methionine S oxide [extracellular space] -> ADP [cytosol] + H+ [cytosol] + L Methionine S oxide [cytosol] + Phosphate [cytosol]. L methionine S oxide transport via ABC system, encoded by CL_bin_12_GM000215.
- ATP [cytosol] + H2O [cytosol] + L-Methionine [extracellular space] -> ADP [cytosol] + H+ [cytosol] + L-Methionine [cytosol] + Phosphate [cytosol]. L-methionine transport via ABC system, encoded by CL_bin_12_GM000184 or CL_bin_12_GM000215 or CL_bin_12_GM000531 or CL_bin_12_GM001047 or CL_bin_12_GM001048 or (CL_bin_12_GM000184 and CL_bin_12_GM000214 and CL_bin_12_GM000215) or (CL_bin_12_GM000214 and CL_bin_12_GM000215 and CL_bin_12_GM000216).
- D-Mannitol 1-phosphate [extracellular space] <-> D-Mannitol 1-phosphate [cytosol]. D-Mannitol 1-phosphate transport (transport mechanism unknown - evidence from biolog data), no gene assigned.
- D-Mannitol [extracellular space] + Phosphoenolpyruvate [cytosol] -> D-Mannitol 1-phosphate [cytosol] + Pyruvate [cytosol]. Mannitol transport via PEP:Pyr PTS, encoded by CL_bin_12_GM000068 and CL_bin_12_GM001262.
- 2 H+ [extracellular space] + Sodium [cytosol] -> 2 H+ [cytosol] + Sodium [extracellular space]. Sodium proton antiporter (H:NA is 2), encoded by CL_bin_12_GM001109.
- Phenylethyl alcohol [cytosol] <-> Phenylethyl alcohol [extracellular space]. Phenylethylalcohol transport, no gene assigned.
- Propanoyl phosphate [extracellular space] <-> Propanoyl phosphate [cytosol]. Propanoyl phosphate transport (transport mechanism unknown - evidence from biolog data), no gene assigned.
- ATP [cytosol] + H2O [cytosol] + L-Proline [extracellular space] -> ADP [cytosol] + H+ [cytosol] + Phosphate [cytosol] + L-Proline [cytosol]. L-proline transport via ABC system, encoded by CL_bin_12_GM000531 or CL_bin_12_GM001047 or CL_bin_12_GM001048 or (CL_bin_12_GM000705 and CL_bin_12_GM000706).
- ATP [cytosol] + H2O [cytosol] + Putrescine [extracellular space] -> ADP [cytosol] + H+ [cytosol] + Phosphate [cytosol] + Putrescine [cytosol]. Putrescine transport via ABC system (EC 3.6.3.31), encoded by (CL_bin_12_GM000861 and CL_bin_12_GM000864) or (CL_bin_12_GM000861 and CL_bin_12_GM000862 and CL_bin_12_GM000863 and CL_bin_12_GM000864).
- H+ [extracellular space] + Riboflavin C17H20N4O6 [extracellular space] -> H+ [cytosol] + Riboflavin C17H20N4O6 [cytosol]. Riboflavin transport in via proton symport, encoded by CL_bin_12_GM001232 and CL_bin_12_GM001508 and CL_bin_12_GM001509 and CL_bin_12_GM001510.
- ATP [cytosol] + H2O [cytosol] + D-Ribose [cytosol] -> ADP [cytosol] + H+ [cytosol] + Phosphate [cytosol] + D-Ribose [extracellular space]. D ribose transport out via ABC system, encoded by CL_bin_12_GM001295.
- ATP [cytosol] + H2O [cytosol] + Serine-glutamine-glycine tripeptide [extracellular space] -> ADP [cytosol] + H+ [cytosol] + Phosphate [cytosol] + Serine-glutamine-glycine tripeptide [cytosol]. Tripeptide transport, encoded by CL_bin_12_GM000927.
- H+ [extracellular space] + L-Serine [extracellular space] -> H+ [cytosol] + L-Serine [cytosol]. L serine reversible transport via proton symport, encoded by CL_bin_12_GM000965 or CL_bin_12_GM001490.
- ATP [cytosol] + H2O [cytosol] + Spermidine [extracellular space] -> ADP [cytosol] + H+ [cytosol] + Phosphate [cytosol] + Spermidine [cytosol]. Spermidine transport via ABC system (EC 3.6.3.31), encoded by (CL_bin_12_GM000861 and CL_bin_12_GM000864) or (CL_bin_12_GM000861 and CL_bin_12_GM000862 and CL_bin_12_GM000863 and CL_bin_12_GM000864).
- Phosphoenolpyruvate [cytosol] + Sucrose [extracellular space] -> Pyruvate [cytosol] + Sucrose 6-phosphate [cytosol]. Sucrose transport via PEP:Pyr PTS, encoded by CL_bin_12_GM000068 and CL_bin_12_GM001262.
- Phosphoenolpyruvate [cytosol] + Trehalose [extracellular space] -> Pyruvate [cytosol] + Alpha,alpha'-Trehalose 6-phosphate [cytosol]. Trehalose transport via PEP:Pyr PTS (EC 2.7.1.69), encoded by CL_bin_12_GM000068 and CL_bin_12_GM001262.
- H+ [extracellular space] + Uracil [extracellular space] -> H+ [cytosol] + Uracil [cytosol]. Uracil transport in via proton symport, encoded by CL_bin_12_GM001538.
- ATP [cytosol] + H2O [cytosol] + L-Valine [extracellular space] -> ADP [cytosol] + H+ [cytosol] + Phosphate [cytosol] + L-Valine [cytosol]. L-valine transport via ABC system, encoded by CL_bin_12_GM000531 or CL_bin_12_GM001047 or CL_bin_12_GM001048.
- H+ [extracellular space] + L-Valine [extracellular space] -> H+ [cytosol] + L-Valine [cytosol]. L valine reversible transport via proton symport, encoded by CL_bin_12_GM000085 or CL_bin_12_GM000855 or CL_bin_12_GM001106.
- H+ [extracellular space] + Xanthine [extracellular space] -> H+ [cytosol] + Xanthine [cytosol]. Xanthine transport in via proton symport, encoded by CL_bin_12_GM000177 or CL_bin_12_GM001538.
- H+ [extracellular space] + D-Xylose [extracellular space] -> H+ [cytosol] + D-Xylose [cytosol]. D-xylose transport in via proton symport, encoded by CL_bin_12_GM000499.
- ATP [cytosol] + H2O [cytosol] + Zinc [extracellular space] -> ADP [cytosol] + H+ [cytosol] + Phosphate [cytosol] + Zinc [cytosol]. Zinc transport via ABC system (EC 3.6.3.5), encoded by CL_bin_12_GM001129.
- Folate [extracellular space] -> Folate [cytosol]. Facilitated diffusion, encoded by CL_bin_12_GM001508 and CL_bin_12_GM001509 and CL_bin_12_GM001510.
- Diphosphate [extracellular space] + H+ [extracellular space] -> Diphosphate [cytosol] + H+ [cytosol]. ADD_xyl, no gene assigned.
- Iron (Fe3+) [extracellular space] <-> Iron (Fe3+) [cytosol]. FEexchange, no gene assigned.
- Phosphate [extracellular space] <-> Phosphate [cytosol]. PIexchange, no gene assigned.
- ATP [cytosol] + Choline [extracellular space] + H2O [cytosol] -> ADP [cytosol] + Choline [cytosol] + H+ [cytosol] + Phosphate [cytosol]. Choline transport via ABC system, encoded by (CL_bin_12_GM000704 and CL_bin_12_GM000706) or (CL_bin_12_GM000705 and CL_bin_12_GM000706) or (CL_bin_12_GM000986 and CL_bin_12_GM000987 and CL_bin_12_GM000988) or (CL_bin_12_GM000986 and CL_bin_12_GM000987 and CL_bin_12_GM000988 and CL_bin_12_GM000989).
- ATP [cytosol] + Choline [cytosol] + H2O [cytosol] -> ADP [cytosol] + Choline [extracellular space] + H+ [cytosol] + Phosphate [cytosol]. T00114b, no gene assigned.
- Co2+ [cytosol] <-> Co2+ [extracellular space]. Cobalt (Co+2) transport via diffusion (extracellular to cytoplasm), encoded by CL_bin_12_GM000180.
- ATP [cytosol] + Co2+ [extracellular space] + H2O [cytosol] -> ADP [cytosol] + Co2+ [cytosol] + H+ [cytosol] + Phosphate [cytosol]. Cobalt transport via ABC system, encoded by CL_bin_12_GM000036 or (CL_bin_12_GM001509 and CL_bin_12_GM001510).
- ATP [cytosol] + Copper [extracellular space] + H2O [cytosol] -> ADP [cytosol] + Copper [cytosol] + H+ [cytosol] + Phosphate [cytosol]. Copper transport via ABC system (EC 3.6.3.4), encoded by CL_bin_12_GM000886.
- ATP [cytosol] + Copper [cytosol] + H2O [cytosol] -> ADP [cytosol] + Copper [extracellular space] + H+ [cytosol] + Phosphate [cytosol]. Copper export via ATPase (EC 3.6.3.4), encoded by CL_bin_12_GM000886.
- ATP [cytosol] + H2O [cytosol] + Magnesium [extracellular space] -> ADP [cytosol] + H+ [cytosol] + Magnesium [cytosol] + Phosphate [cytosol]. Magnesium transport via ABC system (EC 3.6.3.2), encoded by CL_bin_12_GM000180.
- Magnesium [cytosol] <-> Magnesium [extracellular space]. Magnesium transport in/out via permease (no H+), encoded by CL_bin_12_GM000180.
- ATP [cytosol] + H2O [cytosol] + Manganese [extracellular space] -> ADP [cytosol] + H+ [cytosol] + Manganese [cytosol] + Phosphate [cytosol]. Manganese transport via ABC system (EC 3.6.3.35), encoded by CL_bin_12_GM001130 or CL_bin_12_GM001249.
- ATP [cytosol] + H2O [cytosol] + Manganese [cytosol] -> ADP [cytosol] + H+ [cytosol] + Manganese [extracellular space] + Phosphate [cytosol]. T0034b (EC 3.6.3.35), encoded by CL_bin_12_GM001128.
- H+ [extracellular space] + Manganese [extracellular space] -> H+ [cytosol] + Manganese [cytosol]. Manganese transport in via proton symport, encoded by CL_bin_12_GM000198.

Genes: CL_bin_12_GM000068, CL_bin_12_GM001262, CL_bin_12_GM000927, CL_bin_12_GM000531, CL_bin_12_GM001047, CL_bin_12_GM001048, CL_bin_12_GM000523, CL_bin_12_GM001207, CL_bin_12_GM000762, CL_bin_12_GM001508, CL_bin_12_GM001509, CL_bin_12_GM001510, CL_bin_12_GM000152, CL_bin_12_GM000704, CL_bin_12_GM000706, CL_bin_12_GM000705, CL_bin_12_GM000986, CL_bin_12_GM000987, CL_bin_12_GM000988, CL_bin_12_GM000989, CL_bin_12_GM000180, CL_bin_12_GM000036, CL_bin_12_GM001160, CL_bin_12_GM000930, CL_bin_12_GM000052, CL_bin_12_GM000886, CL_bin_12_GM000965, CL_bin_12_GM001490, CL_bin_12_GM000765, CL_bin_12_GM000372, CL_bin_12_GM000532, CL_bin_12_GM000931, CL_bin_12_GM000932, CL_bin_12_GM000085, CL_bin_12_GM000855, CL_bin_12_GM000144, CL_bin_12_GM001106, CL_bin_12_GM000944, CL_bin_12_GM000184, CL_bin_12_GM000215, CL_bin_12_GM000214, CL_bin_12_GM000216, CL_bin_12_GM001130, CL_bin_12_GM001249, CL_bin_12_GM001128, CL_bin_12_GM000198, CL_bin_12_GM001109, CL_bin_12_GM000861, CL_bin_12_GM000864, CL_bin_12_GM000862, CL_bin_12_GM000863, CL_bin_12_GM001232, CL_bin_12_GM001295, CL_bin_12_GM001538, CL_bin_12_GM000177, CL_bin_12_GM000499, CL_bin_12_GM001129